Path2Models BMID000000140243: Butanoate metabolism
Organism: Legionella longbeachae serogroup 1 (strain NSW150)
28 reactions and 40 genes.
The model assigns no subsystems; reactions are grouped by the KEGG pathway of their KEGG reaction, so a group may be only a fragment of its pathway. Arrows are two-way because the pipeline did not curate directions.

reaction | equation | compartment | EC | gene rule | PMID
Acetyl-CoA:acetyl-CoA C-acetyltransferase | CoA + acetoacetyl-CoA(4-) <=> 2 acetyl-CoA(4-) | intracellular | 2.3.1.16, 2.3.1.9 | LLO_RS05515 [LLO_1078] or LLO_RS09270 [LLO_1817] | -
(S)-3-hydroxy-3-methylglutaryl-CoA acetoacetate-lyase (acetyl-CoA-forming) | acetoacetate + acetyl-CoA(4-) <=> (3S)-3-hydroxy-3-methylglutaryl-CoA(5-) | intracellular | 4.1.3.4 | LLO_RS05490 [LLO_1073] or MetaCyc_GJAR_1147_MONOMER | -
Acetyl-CoA:formate C-acetyltransferase | CoA + pyruvate <=> acetyl-CoA(4-) + formate | intracellular | 1.97.1.4, 2.3.1.54 | LLO_RS07765 [LLO_1517] or LLO_RS07770 [LLO_1518] or pdhA [LLO_1519] or lpdA [LLO_1759] or aceF [LLO_1760] or aceE [LLO_1761] | -
pyruvate:ferredoxin 2-oxidoreductase (CoA-acetylating) | H(+) + CO(2) + reduced ferredoxin + acetyl-CoA(4-) <=> CoA + oxidized ferredoxin + pyruvate | intracellular | 1.2.7.-, 1.2.7.1 | LLO_RS07765 [LLO_1517] or LLO_RS07770 [LLO_1518] or pdhA [LLO_1519] or lpdA [LLO_1759] or aceF [LLO_1760] or aceE [LLO_1761] | -
pyruvate:pyruvate acetaldehydetransferase (decarboxylating) | H(+) + 2 pyruvate <=> CO(2) + 2-acetyllactate | intracellular | 2.2.1.6, 4.1.3.18 | LLO_RS15860 [LLO_3139] or MetaCyc_GJAR_3375_MONOMER | -
L-glutamate 1-carboxy-lyase (4-aminobutanoate-forming) | H(+) + L-glutamate <=> CO(2) + 4-aminobutanoate | intracellular | 4.1.1.15, 4.1.1.19 | LLO_RS15130 [LLO_2994] or MetaCyc_GJAR_134_MONOMER or MetaCyc_GJAR_3222_MONOMER | -
Glutaconyl-1-CoA carboxy-lyase | H(+) + trans-glutaconyl-CoA <=> CO(2) + crotonoyl-CoA(4-) | intracellular | 1.3.8.6, 4.1.1.70 | MetaCyc_GJAR_679_MONOMER | -
Butanoyl-CoA:oxygen 2-oxidoreductase | H(+) + crotonoyl-CoA(4-) + FADH2 <=> H(+) + butanoyl-CoA + FAD | intracellular | 1.3.3.6, 1.3.8.1, 1.3.8.7, 1.3.99.-, 1.3.99.2, 1.3.99.3 | LLO_RS02375 [LLO_0463] or LLO_RS11480 [LLO_2258] | -
Butanoyl-CoA:(acceptor) 2,3-oxidoreductase | H(+) + NADH(2-) + crotonoyl-CoA(4-) <=> butanoyl-CoA + NAD(+) | intracellular | 1.3.1.44, 1.3.8.1, 1.3.99.2 | LLO_RS02375 [LLO_0463] or LLO_RS11480 [LLO_2258] | -
Butanoyl-CoA:acetate CoA-transferase | acetyl-CoA(4-) + butyrate <=> butanoyl-CoA + acetate | intracellular | 2.8.3.8 | MetaCyc_GJAR_3255_MONOMER | -
acetyl-CoA: 4-hydroxybutanoate CoA transferase | acetyl-CoA(4-) + 4-hydroxybutyrate <=> 4-hydroxybutyryl-CoA(4-) + acetate | intracellular | 2.8.3.- | MetaCyc_GJAR_3255_MONOMER | -
butanal:NADP+ oxidoreductase (CoA-acylating) | H(+) + butanoyl-CoA + NADPH <=> butanal + CoA + NADP(+) | intracellular | 1.2.1.10, 1.2.1.57 | - | -
R03545 | H(+) + butanal + NADPH <=> butan-1-ol + NADP(+) | intracellular | 1.1.1.- | - | -
R03544 | H(+) + NADH(2-) + butanal <=> butan-1-ol + NAD(+) | intracellular | 1.1.1.- | - | -
(S)-3-Hydroxybutanoyl-CoA:NAD+ oxidoreductase | H(+) + NADH(2-) + acetoacetyl-CoA(4-) <=> (S)-3-hydroxybutanoyl-CoA(4-) + NAD(+) | intracellular | 1.1.1.157, 1.1.1.211, 1.1.1.35 | LLO_RS09265 [LLO_1816] or LLO_RS11835 [LLO_2331] | -
(S)-3-Hydroxybutanoyl-CoA hydro-lyase | H2O + crotonoyl-CoA(4-) <=> (S)-3-hydroxybutanoyl-CoA(4-) | intracellular | 4.2.1.-, 4.2.1.116, 4.2.1.17, 4.2.1.55 | LLO_RS09265 [LLO_1816] or LLO_RS04580 [LLO_0892] or MetaCyc_GJAR_951_MONOMER or MetaCyc_GJAR_1939_MONOMER | -
(S)-3-Hydroxybutanoyl-CoA 3-epimerase | (R)-3-hydroxybutanoyl-CoA(4-) <=> (S)-3-hydroxybutanoyl-CoA(4-) | intracellular | 5.1.2.3 | LLO_RS09265 [LLO_1816] | -
(S)-3-Hydroxybutanoyl-CoA:NADP+ oxidoreductase | H(+) + acetoacetyl-CoA(4-) + NADPH <=> (S)-3-hydroxybutanoyl-CoA(4-) + NADP(+) | intracellular | 1.1.1.157, 1.1.1.35 | LLO_RS09265 [LLO_1816] or LLO_RS11835 [LLO_2331] | -
Succinate-semialdehyde:NADP+ oxidoreductase | 2 H(+) + succinate(2-) + NADPH <=> 4-oxobutanoate + H2O + NADP(+) | intracellular | 1.2.1.16, 1.2.1.79 | LLO_RS09210 [LLO_1805] | -
(R)-3-Hydroxybutanoyl-CoA:NADP+ oxidoreductase | H(+) + acetoacetyl-CoA(4-) + NADPH <=> (R)-3-hydroxybutanoyl-CoA(4-) + NADP(+) | intracellular | 1.1.1.36 | phbB [LLO_0418] or phbB [LLO_0419] or phbB [LLO_p0045] | -
(3R)-3-Hydroxybutanoyl-CoA hydro-lyase | H2O + crotonoyl-CoA(4-) <=> (R)-3-hydroxybutanoyl-CoA(4-) | intracellular | 1.1.1.36, 4.2.1.55 | LLO_RS04580 [LLO_0892] or MetaCyc_GJAR_950_MONOMER | -
R04254 | CoA + poly(3-hydroxybutyrate) <=> (R)-3-hydroxybutanoyl-CoA(4-) | intracellular | 2.3.1.- | LLO_RS10595 [LLO_2080] or LLO_RS12105 [LLO_2383] or LLO_RS13835 [LLO_2729] | -
Succinate-semialdehyde:NAD+ oxidoreductase | 2 H(+) + NADH(2-) + succinate(2-) <=> 4-oxobutanoate + H2O + NAD(+) | intracellular | 1.2.1.16, 1.2.1.24 | LLO_RS09210 [LLO_1805] | -
(R)-3-Hydroxybutanoate:NAD+ oxidoreductase | (R)-3-hydroxybutanoate + NAD(+) <=> H(+) + NADH(2-) + acetoacetate | intracellular | 1.1.1.30 | LLO_RS03215 [LLO_0620] or MetaCyc_GJAR_659_MONOMER | -
Acetoacetate:CoA ligase (AMP-forming) | diphosphate(3-) + acetoacetyl-CoA(4-) + AMP <=> CoA + acetoacetate + ATP | intracellular | 6.2.1.16 | LLO_RS05485 [LLO_1072] | -
R05118 | (R)-3-[(R)-3-hydroxybutanoyloxy]butanoate + Poly[(R)-3-hydroxybutanoate]x <=> H2O + poly(3-hydroxybutyrate) | intracellular | 3.1.1.75 | phaZ [LLO_2416] | -
R03937 | 4 H(+) + H2O + trans-glutaconyl-CoA <=> 3 H(+) + 2-Hydroxyglutaryl-CoA | intracellular | 4.2.1.- | LLO_RS02705 [LLO_0521] | -
Succinate:ubiquinone oxidoreductase | succinate(2-) + Ubiquinone <=> Ubiquinol + fumarate(2-) | intracellular | 1.3.5.1 | sdhC [LLO_0393] or sdhD [LLO_0394] or sdhA [LLO_0395] or LLO_RS02040 [LLO_0396] or LLO_RS03425 [LLO_0661] or sdhC [LLO_0662] or sdhD [LLO_0663] or sdhA [LLO_0664] | -